One subsystem of Tepidimicrobiaceae_MAG_09_testmultiplegenomes (TheMEMOLab/SalmonMicrobialGenomeAtlas_SMGA), a genome-scale metabolic model of an organism or community that the file does not name: 13 reactions and 12 genes.
The model file names no subsystems; reactions are grouped by the subsystem or pathway that their identifiers have in BiGG, VMH, KEGG or MetaCyc, so a group may be only a fragment of its pathway.

reaction | equation | compartment | EC | gene rule | PMID
NAD plus phosphohydrolase | H2O + Nicotinamide adenine dinucleotide → 2 H+ + AMP + NMN | cytosol | 3.6.1.22, 3.6.1.9 | Tepidimicrobiaceae_MAG_09__testmultiplegenomes.RAST.CDS.1142 | -
ATP nicotinamide nucleotide adenylyltransferase | ATP + NMN → Diphosphate + Nicotinamide adenine dinucleotide | cytosol | 2.7.7.1, 2.7.7.18 | Tepidimicrobiaceae_MAG_09__testmultiplegenomes.RAST.CDS.716 | -
Nicotinamide D ribonucleotide amidohydrolase | H2O + NMN ⇌ Ammonium + Nicotinate D-ribonucleotide | cytosol | 3.5.1.42 | Tepidimicrobiaceae_MAG_09__testmultiplegenomes.RAST.CDS.1683 | -
Nicotinate D ribonucleotide diphosphate phosphoribosyltransferase | Diphosphate + Nicotinate D-ribonucleotide ⇌ 5-Phospho-alpha-D-ribose 1-diphosphate + Nicotinate | cytosol | 2.4.2.11 | Tepidimicrobiaceae_MAG_09__testmultiplegenomes.RAST.CDS.1958 | -
Nicotinate D ribonucleoside orthophosphate ribosyltransferase | Phosphate + Nicotinate D-ribonucleoside ⇌ H+ + Nicotinate + Alpha-D-Ribose 1-phosphate | cytosol | 2.4.2.1 | Tepidimicrobiaceae_MAG_09__testmultiplegenomes.RAST.CDS.402 or Tepidimicrobiaceae_MAG_09__testmultiplegenomes.RAST.CDS.912 | -
nicotinic acid mononucleotide pyrophosphorylase | ATP + H2O + 5-Phospho-alpha-D-ribose 1-diphosphate + Nicotinate → H+ + ADP + Phosphate + Diphosphate + Nicotinate D-ribonucleotide | cytosol | 2.4.2.11, 6.3.4.21 | Tepidimicrobiaceae_MAG_09__testmultiplegenomes.RAST.CDS.1958 | -
ATP nicotinamide nucleotide adenylyltransferase | ATP + Nicotinate D-ribonucleotide ⇌ Diphosphate + Deamino-NAD+ | cytosol | 2.7.7.1, 2.7.7.18 | Tepidimicrobiaceae_MAG_09__testmultiplegenomes.RAST.CDS.716 | -
deamido NAD plus ammonia ligase AMP forming | ATP + Ammonium + Deamino-NAD+ → 2 H+ + Diphosphate + AMP + Nicotinamide adenine dinucleotide | cytosol | 6.3.1.5, 6.3.5.1 | Tepidimicrobiaceae_MAG_09__testmultiplegenomes.RAST.CDS.1246 | -
Nicotinate D ribonucleotide phosphohydrolase | H2O + Nicotinate D-ribonucleotide → Phosphate + Nicotinate D-ribonucleoside | cytosol | 3.1.3.5 | Tepidimicrobiaceae_MAG_09__testmultiplegenomes.RAST.CDS.830 | -
N Ribosylnicotinamide orthophosphate ribosyltransferase | Phosphate + N Ribosylnicotinamide ⇌ H+ + Nicotinamide + Alpha-D-Ribose 1-phosphate | cytosol | 2.4.2.1 | Tepidimicrobiaceae_MAG_09__testmultiplegenomes.RAST.CDS.402 or Tepidimicrobiaceae_MAG_09__testmultiplegenomes.RAST.CDS.912 | -
Nicotinamide amidohydrolase | H2O + Nicotinamide → Ammonium + Nicotinate | cytosol | 3.5.1.19, 3.5.1.4 | Tepidimicrobiaceae_MAG_09__testmultiplegenomes.RAST.CDS.665 or Tepidimicrobiaceae_MAG_09__testmultiplegenomes.RAST.CDS.666 or Tepidimicrobiaceae_MAG_09__testmultiplegenomes.RAST.CDS.2083 | -
Nicotinamide ribonucleotide phosphohydrolase | H2O + NMN → Phosphate + N Ribosylnicotinamide | cytosol | 3.1.3.5 | Tepidimicrobiaceae_MAG_09__testmultiplegenomes.RAST.CDS.830 | -
ATP NAD plus 2 phosphotransferase | ATP + Nicotinamide adenine dinucleotide ⇌ H+ + ADP + Nicotinamide adenine dinucleotide phosphate | cytosol | 2.7.1.23 | Tepidimicrobiaceae_MAG_09__testmultiplegenomes.RAST.CDS.1039 | -

Genes: Tepidimicrobiaceae_MAG_09__testmultiplegenomes.RAST.CDS.1142, Tepidimicrobiaceae_MAG_09__testmultiplegenomes.RAST.CDS.1039, Tepidimicrobiaceae_MAG_09__testmultiplegenomes.RAST.CDS.716, Tepidimicrobiaceae_MAG_09__testmultiplegenomes.RAST.CDS.1246, Tepidimicrobiaceae_MAG_09__testmultiplegenomes.RAST.CDS.665, Tepidimicrobiaceae_MAG_09__testmultiplegenomes.RAST.CDS.666, Tepidimicrobiaceae_MAG_09__testmultiplegenomes.RAST.CDS.2083, Tepidimicrobiaceae_MAG_09__testmultiplegenomes.RAST.CDS.1958, Tepidimicrobiaceae_MAG_09__testmultiplegenomes.RAST.CDS.402, Tepidimicrobiaceae_MAG_09__testmultiplegenomes.RAST.CDS.912, Tepidimicrobiaceae_MAG_09__testmultiplegenomes.RAST.CDS.1683, Tepidimicrobiaceae_MAG_09__testmultiplegenomes.RAST.CDS.830

Subsystem: Nicotinate and nicotinamide metabolism